A KEGG organism pathway
Organism: Leifsonia xyli subsp. cynodontis DSM 46306 (Prokaryotes > Bacteria > Actinomycetota > Leifsonia)
Genes are placed on KEGG's reference pathway by orthology. The organism may not use every step.

[Reaction sequence 1]
1) L-Glutamate => L-Glutamyl 5-phosphate. ATP + L-Glutamate <=> ADP + L-Glutamyl 5-phosphate (R00239, EC 2.7.2.11). Catalysed by glutamate 5-kinase: O159_15110.
2) L-Glutamyl 5-phosphate => L-Glutamate 5-semialdehyde. L-Glutamate 5-semialdehyde + Orthophosphate + NADP+ <=> L-Glutamyl 5-phosphate + NADPH + H+ (R03313, EC 1.2.1.41). Catalysed by glutamate-5-semialdehyde dehydrogenase: O159_15090.
3) L-Glutamate 5-semialdehyde <=> (S)-1-Pyrroline-5-carboxylate. L-Glutamate 5-semialdehyde <=> (S)-1-Pyrroline-5-carboxylate + H2O (R03314). Non-enzymatic.
4) (S)-1-Pyrroline-5-carboxylate <=> L-Proline. L-Proline + NADP+ <=> (S)-1-Pyrroline-5-carboxylate + NADPH + H+ (R01251, EC 1.5.1.2). Catalysed by pyrroline-5-carboxylate reductase: O159_02270.

[Reaction sequence 2]
1) L-Proline => (S)-1-Pyrroline-5-carboxylate. L-Proline + Quinone <=> (S)-1-Pyrroline-5-carboxylate + Hydroquinone (R01253, EC 1.5.5.2). Catalysed by RHH-type transcriptional regulator, proline utilization regulon repressor / proline dehydrogenase / delta 1-pyrroline-5-carboxylate dehydrogenase: O159_26120.
2) (S)-1-Pyrroline-5-carboxylate <=> L-Glutamate 5-semialdehyde. L-Glutamate 5-semialdehyde <=> (S)-1-Pyrroline-5-carboxylate + H2O (R03314). Non-enzymatic.
3) L-Glutamate 5-semialdehyde => L-Glutamate. L-Glutamate 5-semialdehyde + NADP+ + H2O <=> L-Glutamate + NADPH + H+ (R13148, EC 1.2.1.88). Catalysed by RHH-type transcriptional regulator, proline utilization regulon repressor / proline dehydrogenase / delta 1-pyrroline-5-carboxylate dehydrogenase: O159_26120.

[Further reactions]
  N4-Acetylaminobutanal => 4-Acetamidobutanoate. N4-Acetylaminobutanal + NAD+ + H2O <=> 4-Acetamidobutanoate + NADH + H+ (R05050, EC 1.2.1.3). Catalysed by aldehyde dehydrogenase (NAD+): O159_07860.
  (S)-1-Pyrroline-5-carboxylate <=> L-Proline. L-Proline + NAD+ <=> (S)-1-Pyrroline-5-carboxylate + NADH + H+ (R01248, EC 1.5.1.2). Catalysed by pyrroline-5-carboxylate reductase: O159_02270.
  4-Guanidinobutanamide => 4-Guanidinobutanoate. 4-Guanidinobutanamide + H2O <=> 4-Guanidinobutanoate + Ammonia (R03180, EC 3.5.1.4). Catalysed by amidase: O159_21810.
  Agmatine => N-Carbamoylputrescine. Agmatine + H2O <=> N-Carbamoylputrescine + Ammonia (R01416, EC 3.5.3.12). Catalysed by agmatine deiminase: O159_01900.
  4-Aminobutyraldehyde => 4-Aminobutanoate. 4-Aminobutyraldehyde + NADP+ + H2O <=> 4-Aminobutanoate + NADPH + H+ (R01986, EC 1.2.1.3). Catalysed by aldehyde dehydrogenase (NAD+): O159_07860.
  4-Aminobutyraldehyde => 4-Aminobutanoate. 4-Aminobutyraldehyde + NAD+ + H2O <=> 4-Aminobutanoate + NADH + H+ (R02549, EC 1.2.1.3). Catalysed by aldehyde dehydrogenase (NAD+): O159_07860.
  Putrescine => N-Acetylputrescine. Acetyl-CoA + Putrescine <=> CoA + N-Acetylputrescine (R01154, EC 2.3.1.57). Catalysed by diamine N-acetyltransferase: O159_05760.
  L-Glutamate 5-semialdehyde => L-Glutamate. L-Glutamate 5-semialdehyde + NAD+ + H2O <=> L-Glutamate + NADH + H+ (R00245, EC 1.2.1.88). Catalysed by RHH-type transcriptional regulator, proline utilization regulon repressor / proline dehydrogenase / delta 1-pyrroline-5-carboxylate dehydrogenase: O159_26120.
  (S)-1-Pyrroline-5-carboxylate => L-Glutamate. (S)-1-Pyrroline-5-carboxylate + NAD+ + 2 H2O <=> L-Glutamate + NADH + H+ (R00707, EC 1.2.1.88). Catalysed by RHH-type transcriptional regulator, proline utilization regulon repressor / proline dehydrogenase / delta 1-pyrroline-5-carboxylate dehydrogenase: O159_26120.
  L-1-Pyrroline-3-hydroxy-5-carboxylate => Hydroxyproline. Hydroxyproline + NAD+ <=> L-1-Pyrroline-3-hydroxy-5-carboxylate + NADH + H+ (R03291, EC 1.5.1.2). Catalysed by pyrroline-5-carboxylate reductase: O159_02270.
  L-1-Pyrroline-3-hydroxy-5-carboxylate => Hydroxyproline. Hydroxyproline + NADP+ <=> L-1-Pyrroline-3-hydroxy-5-carboxylate + NADPH + H+ (R03293, EC 1.5.1.2). Catalysed by pyrroline-5-carboxylate reductase: O159_02270.
  L-4-Hydroxyglutamate semialdehyde => L-erythro-4-Hydroxyglutamate. L-erythro-4-Hydroxyglutamate + NADH + H+ <=> L-4-Hydroxyglutamate semialdehyde + NAD+ + H2O (R05051, EC 1.2.1.88). Catalysed by RHH-type transcriptional regulator, proline utilization regulon repressor / proline dehydrogenase / delta 1-pyrroline-5-carboxylate dehydrogenase: O159_26120.
  L-1-Pyrroline-3-hydroxy-5-carboxylate => L-erythro-4-Hydroxyglutamate. L-1-Pyrroline-3-hydroxy-5-carboxylate + NAD+ + 2 H2O <=> L-erythro-4-Hydroxyglutamate + NADH + H+ (R04444, EC 1.2.1.88). Catalysed by RHH-type transcriptional regulator, proline utilization regulon repressor / proline dehydrogenase / delta 1-pyrroline-5-carboxylate dehydrogenase: O159_26120.
  L-1-Pyrroline-3-hydroxy-5-carboxylate => L-erythro-4-Hydroxyglutamate. L-1-Pyrroline-3-hydroxy-5-carboxylate + NADP+ + 2 H2O <=> L-erythro-4-Hydroxyglutamate + NADPH + H+ (R04445, EC 1.2.1.88). Catalysed by RHH-type transcriptional regulator, proline utilization regulon repressor / proline dehydrogenase / delta 1-pyrroline-5-carboxylate dehydrogenase: O159_26120.
  Peptide => L-Proline. Peptide + H2O <=> L-Proline + Peptide (R00135, EC 3.4.11.5). Catalysed by proline iminopeptidase: O159_24810.

This pathway is Arginine and proline metabolism - Leifsonia xyli subsp. cynodontis DSM 46306.
KEGG pathway lxy00330
Class: Metabolism > Amino acid metabolism

[Modules complete in this genome]
  Proline biosynthesis, glutamate => proline (M00015)
  Proline degradation, proline => glutamate (M00970)
